One subsystem of Phenylobacterium-zucineum (paromita98/RECONSTRUCTION-OF-GENOME-SCALE-METABOLIC-MODEL), a genome-scale metabolic model of Phenylobacterium zucineum: 3 reactions and 2 genes.

1. ATP:sulfate adenylyltransferase, EC 2.7.7.4
   ATP + Sulfate <-> PPi + APS  (cytosol)
   Genes: NC_011144_1_2565279_2566178 and NC_011144_1_2566181_2568061

2. AMP,sulfite:glutathione-disulfide oxidoreductase (adenosine-5'-phosphosulfate-forming), EC 1.8.4.9
   2 GSH + APS -> H+ + Oxidized glutathione + AMP + Sulfite  (cytosol)

3. ATP:selenate adenylyltransferase, EC 2.7.7.4
   ATP + Selenate -> H+ + PPi + Adenylylselenate  (cytosol)
   Genes: NC_011144_1_2565279_2566178 and NC_011144_1_2566181_2568061

Genes: NC_011144_1_2565279_2566178, NC_011144_1_2566181_2568061

Subsystem: selenate reduction